Exchange and demand reactions in an organism or community that the file does not name
Subsystem of NAW_salarecon (opencobra/COBRA.tutorials), a genome-scale metabolic model of an organism or community that the file does not name. It holds 74 reactions.

Boundary reactions, extracellular space, leaves the system: Adenosine; Creatine cytosol; Cytidine; Deoxyadenosine; Deoxycytidine; Deoxyguanosine; Folate; Glycine; Guanosine; L-Alanine; L-Arginine; L-Asparagine; L-Aspartate; L-Cysteine; L-Glutamate; L-Glutamine; L-Histidine; L-Isoleucine; L-Leucine; L-Lysine; L-Methionine; Ornithine; L-Phenylalanine; L-Proline; L-Serine; L-Threonine; L-Tryptophan; L-Tyrosine; L-Valine; N-Acetyl-D-glucosamine; Sulfate; Thymidine; Urea; Uridine; CO2; Ammonium; Creatinine; Cytosine; Nitric oxide; Sarcosine; Reduced glutathione; L Cystine; Alpha-N-Phenylacetyl-L-glutamine; Anthranilate; Quinolinate; Nicotinamide; Riboflavin; (R)-Pantothenate; Glycine betaine; Adenine; Uracil; Thymine; Spermidine.

Boundary reactions, extracellular space, both ways: Butyrate (n-C4:0); Choline; D-Fructose; D-Mannose; D-Ribose; Ethanol; Glycerol; H2O; Bicarbonate; Sodium; O2; Phosphate; D-Galactose; D-Glucose; D-Xylose; H+; 2-Methylcitrate; Dehydroascorbate; L-Ascorbate.

Boundary reactions, cytosol, both ways: (-)-Ureidoglycolate.

Boundary reactions, cytosol, leaves the system: 3'-Phosphoadenylyl sulfate.